# Cardiolipin Biosynthesis CL(i-14:0/18:0/18:0/19:0) (PW241937)

Organism: Homo sapiens
Category: Metabolic

## Description
Cardiolipin (CL) is an important component of the inner mitochondrial membrane where it constitutes about 20% of the total lipid composition. It is essential for the optimal function of numerous enzymes that are involved in mitochondrial energy metabolism (Wikipedia). Cardiolipin biosynthesis occurs mainly in the mitochondria, but there also exists an alternative synthesis route for CDP-diacylglycerol that takes place in the endoplasmic reticulum. This second route may supplement this pathway. All membrane-localized enzymes are coloured dark green in the image. First, dihydroxyacetone phosphate (or glycerone phosphate) from glycolysis is used by the cytosolic enzyme glycerol-3-phosphate dehydrogenase [NAD(+)] to synthesize sn-glycerol 3-phosphate. Second, the mitochondrial outer membrane enzyme glycerol-3-phosphate acyltransferase esterifies an acyl-group to the sn-1 position of sn-glycerol 3-phosphate to form 1-acyl-sn-glycerol 3-phosphate (lysophosphatidic acid or LPA). Third, the enzyme 1-acyl-sn-glycerol-3-phosphate acyltransferase converts LPA into phosphatidic acid (PA or 1,2-diacyl-sn-glycerol 3-phosphate) by esterifying an acyl-group to the sn-2 position of the glycerol backbone. PA is then transferred to the inner mitochondrial membrane to continue cardiolipin synthesis. Fourth, magnesium-dependent phosphatidate cytidylyltransferase catalyzes the conversion of PA into CDP-diacylglycerol. Fifth, CDP-diacylglycerol--glycerol-3-phosphate 3-phosphatidyltransferase synthesizes phosphatidylglycerophosphate (PGP). Sixth, phosphatidylglycerophosphatase and protein-tyrosine phosphatase dephosphorylates PGP to form phosphatidylglycerol (PG). Last, cardiolipin synthase catalyzes the synthesis of cardiolipin by transferring a phosphatidyl group from a second CDP-diacylglycerol to PG. It requires a divalent metal cation cofactor.

## Reactions among these elements
1. Dihydroxyacetone phosphate + NADH => Glycerol 3-phosphate + NAD; catalysed by Glycerol-3-phosphate dehydrogenase [NAD(+)], cytoplasmic (GPD1)
2. Isotetradecanoyl-CoA + Glycerol 3-phosphate => Coenzyme A + LysoPA(i-14:0/0:0); catalysed by Glycerol-3-phosphate acyltransferase (GPAM)

## Proteins
Glycerol-3-phosphate dehydrogenase [NAD(+)], cytoplasmic (GPD1, P21695); 1-Acyl-sn-glycerol-3-phosphate acyltransferase epsilon (AGPAT5, Q9NUQ2); Phosphatidate cytidylyltransferase 2 (CDS2, O95674); CDP-diacylglycerol--glycerol-3-phosphate 3-phosphatidyltransferase, mitochondrial (PGS1, Q32NB8); Phosphatidylglycerophosphatase and protein-tyrosine phosphatase 1 (PTPMT1, Q8WUK0); Cardiolipin synthase (CRLS1, Q9UJA2); Glycerol-3-phosphate acyltransferase

## Genes in the diagram
GPAM

## Metabolites
Coenzyme A; Cytidine monophosphate; Cytidine triphosphate; Dihydroxyacetone phosphate; Glycerol 3-phosphate; Hydrogen Ion; Isotetradecanoyl-CoA; LysoPA(i-14:0/0:0); NAD; NADH; PG(16:0/16:0); Phosphate; Pyrophosphate; Stearoyl-CoA; Water

## References
PMID 16678169, PMID 21173190, PMID 22409430, PMID 18238778, PMID 16460752